Ubiquinone and other terpenoid-quinone biosynthesis in Escherichia coli O104 H4 str 2009EL 2050
Subsystem of AGORA2 Escherichia coli O104 H4 str 2009EL 2050, a genome-scale metabolic model of Escherichia coli O104 H4 str 2009EL 2050, version 2.01. It holds 29 reactions and 18 genes.

1. oxidoreductase, EC 1.14.13.-
   2-Octaprenyl-3-methyl-6-methoxy-1,4-benzoquinone + NADPH + O2 => H2O + NADP+ + 2-Octaprenyl-3-methyl-5-hydroxy-6-methoxy-1,4-benzoquinone  (cytosol)
   Genes: 1134782.3.3788_16.peg

2. 3-demethylubiquinone-9 3-o-methyltransferase, EC 2.1.1.64
   S-Adenosyl-L-methionine + 2-Octaprenyl-3-methyl-5-hydroxy-6-methoxy-1,4-benzoquinone <=> S-Adenosyl-L-homocysteine + Ubiquinone-8  (cytosol)
   Genes: 1134782.3.1728_11.peg or 1134782.3.1728_11.peg

3. S-adenosylmethione,2-demthylmenaquinone methyltransferase (menaquinone 7)
   S-Adenosyl-L-homocysteine + Menaquinol 7 + NADP+ => 2-Demethylmenaquinone 7 + S-Adenosyl-L-methionine + NADPH  (cytosol)

4. 1,4-dihydroxy-2-naphthoate polyprenyltransferase, EC 2.5.1.74
   2-Demethylmenaquinone 7 + CO2 + NADH + Diphosphate => 1,4-Dihydroxy-2-naphthoate + all-trans-Heptaprenyl diphosphate + NAD+  (cytosol)

5. 1,4-dihydroxy-2-naphthoate octaprenyltransferase (EC 2.5.1.74)
   1,4-Dihydroxy-2-naphthoate + Phytyl diphosphate <=> CO2 + Demethylphylloquinone + H+ + Diphosphate  (cytosol)
   Genes: WP_001307494.1

6. 1,4-dihydroxy-2-naphthoate octaprenyltransferase
   1,4-Dihydroxy-2-naphthoate + all-trans-Octaprenyl diphosphate => 2-Demethylmenaquinone 8 + CO2 + H+ + Diphosphate  (cytosol)
   Genes: 1134782.3.5043.peg

7. S-adenosylmethione:2-demthylmenaquinone methyltransferase (menaquinone 8)
   2-Demethylmenaquinone 8 + S-Adenosyl-L-methionine <=> S-Adenosyl-L-homocysteine + H+ + Menaquinone 8  (cytosol)
   Genes: 1134782.3.5143.peg

8. 1,4-dihydroxy-2-naphthoate octaprenyltransferase, EC 2.5.1.74
   1,4-Dihydroxy-2-naphthoate + H+ + all-trans-Octaprenyl diphosphate => 2-Demethylmenaquinol 8 + CO2 + Diphosphate  (cytosol)
   Genes: WP_001307494.1

9. S-adenosylmethione:2-demthylmenaquinole methyltransferase (menaquinone 8), EC 2.1.1.163
   2-Demethylmenaquinol 8 + S-Adenosyl-L-methionine => S-Adenosyl-L-homocysteine + H+ + Menaquinol 8  (cytosol)

10. 3-Dimethylubiquinonol 3-methyltransferase, EC 2.1.1.64
   2-Octaprenyl-3-methyl-5-hydroxy-6-methoxy-1,4-benzoquinol + S-Adenosyl-L-methionine => S-Adenosyl-L-homocysteine + H+ + Ubiquinol-8  (cytosol)

11. 2-octaprenyl-6-hydroxyphenol methylase, EC 2.1.1.222, 2.1.1.64
   2-Octaprenyl-6-hydroxyphenol + S-Adenosyl-L-methionine => 2-Octaprenyl-6-methoxyphenol + S-Adenosyl-L-homocysteine + H+  (cytosol)
   Genes: 1134782.3.1728_11.peg or 1134782.3.1728_11.peg

12. 2-octaprenyl-6-methoxyphenol hydroxylase, EC 1.14.13.-
   2-Octaprenyl-6-methoxyphenol + O2 => 2-Octaprenyl-6-methoxy-1,4-benzoquinone + H2O  (cytosol)
   Genes: 1134782.3.1037.peg

13. 2-octaprenyl-6-methoxyphenol hydroxylase (anaerobic), EC 1.14.13.-
   2-Octaprenyl-6-methoxyphenol + 2 ATP + 3 H2O + NAD+ => 2-Octaprenyl-6-methoxy-1,4-benzoquinol + 2 ADP + 3 H+ + NADH + 2 phosphate  (cytosol)

14. 2-Octaprenyl-6-methoxy-benzoquinol methylase, EC 2.1.1.201
   2-Octaprenyl-6-methoxy-1,4-benzoquinol + S-Adenosyl-L-methionine => 2-Octaprenyl-3-methyl-6-methoxy- 1,4-benzoquinol + S-Adenosyl-L-homocysteine + H+  (cytosol)

15. 2-Octaprenyl-3-methyl-6-methoxy-1,4-benzoquinol hydroxylase (anaerobic), EC 1.14.13.-
   2-Octaprenyl-3-methyl-6-methoxy- 1,4-benzoquinol + 2 ATP + 3 H2O + NAD+ => 2-Octaprenyl-3-methyl-5-hydroxy-6-methoxy-1,4-benzoquinol + 2 ADP + 3 H+ + NADH + 2 phosphate  (cytosol)

16. Chorismate pyruvate lyase, EC 4.1.3.40
   chorismate => 4-hydroxybenzoate + Pyruvate  (cytosol)
   Genes: 1134782.3.4926_1.peg

17. Hydroxybenzoate octaprenyltransferase, EC 2.5.1.39
   4-hydroxybenzoate + all-trans-Octaprenyl diphosphate => 3-Octaprenyl-4-hydroxybenzoate + Diphosphate  (cytosol)
   Genes: 1134782.3.4925_4.peg

18. Octaprenyl-hydroxybenzoate decarboxylase, EC 4.1.1.-
   3-Octaprenyl-4-hydroxybenzoate + H+ => 2-Octaprenylphenol + CO2  (cytosol)
   Genes: 1134782.3.5135_6.peg

19. R04987, EC 1.14.13.-
   2-Octaprenylphenol + H+ + NADPH + O2 => 2-Octaprenyl-6-hydroxyphenol + H2O + NADP+  (cytosol)
   Genes: 1134782.3.1038.peg

20. 2-Octaprenylphenol hydroxylase (anaerobic)
   2-Octaprenylphenol + 2 ATP + 3 H2O + NAD+ => 2-Octaprenyl-6-hydroxyphenol + 2 ADP + 3 H+ + NADH + 2 phosphate  (cytosol)

21. 2 succinyl 6 hydroxy 2 4 cyclohexadiene 1 carboxylate synthase, EC 4.2.99.20, 2.2.1.9
   2-Oxoglutarate + H+ + Isochorismate <=> 2-Succinyl-6-hydroxy-2,4-cyclohexadiene-1-carboxylate + CO2 + Pyruvate  (cytosol)

22. O-succinylbenzoate-CoA synthase, EC 4.2.1.-
   2-Succinyl-6-hydroxy-2,4-cyclohexadiene-1-carboxylate => H2O + o-Succinylbenzoate  (cytosol)
   Genes: 1134782.3.1699.peg

23. o-succinylbenzoate-CoA ligase, EC 6.2.1.26
   ATP + CoA + o-Succinylbenzoate => AMP + Diphosphate + O-Succinylbenzoyl-CoA  (cytosol)
   Genes: 1134782.3.1700.peg

24. 1,4-dihydroxy-2-naphthoyl-CoA synthase
   H+ + O-Succinylbenzoyl-CoA => 1,4-Dihydroxy-2-naphthoyl-CoA + H2O  (cytosol)
   Genes: O3M_RS08395

25. 1,4-dihydroxy-2-naphthoyl-CoA hydrolase
   1,4-Dihydroxy-2-naphthoyl-CoA + H2O => CoA + 1,4-Dihydroxy-2-naphthoate + H+  (cytosol)
   Genes: 1134782.3.2446.peg

26. naphthoate synthase, EC 4.1.3.36
   O-Succinylbenzoyl-CoA => CoA + 1,4-Dihydroxy-2-naphthoate  (cytosol)
   Genes: 1134782.3.1698.peg

27. isochorismate synthase, EC 5.4.99.6
   chorismate <=> Isochorismate  (cytosol)
   Genes: 1134782.3.1695.peg

28. 2-succinyl-5-enolpyruvyl-6-hydroxy-3-cyclohexene-1-carboxylic-acid synthase, EC 2.2.1.9
   2-Oxoglutarate + H+ + Isochorismate => 2-Succinyl-5-enolpyruvyl-6-hydroxy-3-cyclohexene-1-carboxylate + CO2  (cytosol)
   Genes: 1134782.3.1696.peg

29. 2-succinyl-6-hydroxy-2,4-cyclohexadiene-1-carboxylate synthase, EC 4.2.99.20
   2-Succinyl-5-enolpyruvyl-6-hydroxy-3-cyclohexene-1-carboxylate => 2-Succinyl-6-hydroxy-2,4-cyclohexadiene-1-carboxylate + Pyruvate  (cytosol)
   Genes: 1134782.3.1697.peg

Genes: 1134782.3.3788_16.peg, 1134782.3.1037.peg, 1134782.3.5143.peg, 1134782.3.4926_1.peg, WP_001307494.1, 1134782.3.5043.peg, O3M_RS08395, 1134782.3.1728_11.peg, 1134782.3.4925_4.peg, 1134782.3.1695.peg, 1134782.3.2446.peg, 1134782.3.1038.peg, 1134782.3.1698.peg, 1134782.3.5135_6.peg, 1134782.3.1696.peg, 1134782.3.1697.peg, 1134782.3.1700.peg, 1134782.3.1699.peg